A KEGG organism pathway
Organism: Prochlorococcus marinus MIT 9312 (Prokaryotes > Bacteria > Cyanobacteriota > Prochlorococcus)
The steps and any description are KEGG's general ones. This genome's genes are matched to them by orthology.

## Reactions
  UDP-N-acetyl-alpha-D-glucosamine => UDP-N-acetyl-3-(1-carboxyvinyl)-D-glucosamine. Phosphoenolpyruvate + UDP-N-acetyl-alpha-D-glucosamine <=> UDP-N-acetyl-3-(1-carboxyvinyl)-D-glucosamine + Orthophosphate (R00660, EC 2.5.1.7). Catalysed by UDP-N-acetylglucosamine 1-carboxyvinyltransferase: PMT9312_1396.
  UDP-N-acetyl-3-(1-carboxyvinyl)-D-glucosamine => UDP-N-acetylmuramate. UDP-N-acetylmuramate + NAD+ <=> UDP-N-acetyl-3-(1-carboxyvinyl)-D-glucosamine + NADH + H+ (R03191, EC 1.3.1.98). Catalysed by UDP-N-acetylmuramate dehydrogenase: PMT9312_0021.
  UDP-N-acetylmuramate => UDP-N-acetylmuramoyl-L-alanine. ATP + UDP-N-acetylmuramate + L-Alanine <=> ADP + Orthophosphate + UDP-N-acetylmuramoyl-L-alanine (R03193, EC 6.3.2.8). Catalysed by UDP-N-acetylmuramate--alanine ligase: PMT9312_0022.
  UDP-N-acetylmuramoyl-L-alanine => UDP-N-acetylmuramoyl-L-alanyl-D-glutamate. ATP + UDP-N-acetylmuramoyl-L-alanine + D-Glutamate <=> ADP + Orthophosphate + UDP-N-acetylmuramoyl-L-alanyl-D-glutamate (R02783, EC 6.3.2.9). Catalysed by UDP-N-acetylmuramoylalanine--D-glutamate ligase: PMT9312_1461.
  UDP-N-acetylmuramoyl-L-alanyl-gamma-D-glutamyl-L-lysine + D-Alanyl-D-alanine => UDPMurNAc(oyl-L-Ala-D-gamma-Glu-L-Lys-D-Ala-D-Ala). ATP + UDP-N-acetylmuramoyl-L-alanyl-gamma-D-glutamyl-L-lysine + D-Alanyl-D-alanine <=> ADP + Orthophosphate + UDPMurNAc(oyl-L-Ala-D-gamma-Glu-L-Lys-D-Ala-D-Ala) (R04573, EC 6.3.2.10). Catalysed by UDP-N-acetylmuramoyl-tripeptide--D-alanyl-D-alanine ligase: PMT9312_0610.
  UDPMurNAc(oyl-L-Ala-D-gamma-Glu-L-Lys-D-Ala-D-Ala) + di-trans,poly-cis-Undecaprenyl phosphate => MurAc(oyl-L-Ala-D-gamma-Glu-L-Lys-D-Ala-D-Ala)-diphospho-undecaprenol. UDPMurNAc(oyl-L-Ala-D-gamma-Glu-L-Lys-D-Ala-D-Ala) + di-trans,poly-cis-Undecaprenyl phosphate <=> UMP + MurAc(oyl-L-Ala-D-gamma-Glu-L-Lys-D-Ala-D-Ala)-diphospho-undecaprenol (R05629, EC 2.7.8.13). Catalysed by phospho-N-acetylmuramoyl-pentapeptide-transferase: PMT9312_1802.
  MurAc(oyl-L-Ala-D-gamma-Glu-L-Lys-D-Ala-D-Ala)-diphospho-undecaprenol => Undecaprenyl-diphospho-N-acetylmuramoyl-(N-acetylglucosamine)-L-alanyl-gamma-D-glutamyl-L-lysyl-D-alanyl-D-alanine. MurAc(oyl-L-Ala-D-gamma-Glu-L-Lys-D-Ala-D-Ala)-diphospho-undecaprenol + UDP-N-acetyl-alpha-D-glucosamine <=> Undecaprenyl-diphospho-N-acetylmuramoyl-(N-acetylglucosamine)-L-alanyl-gamma-D-glutamyl-L-lysyl-D-alanyl-D-alanine + UDP (R05662, EC 2.4.1.227). Catalysed by UDP-N-acetylglucosamine--N-acetylmuramyl-(pentapeptide) pyrophosphoryl-undecaprenol N-acetylglucosamine transferase: PMT9312_0199.
  UDP-N-acetylmuramoyl-L-alanyl-D-glutamate => UDP-N-acetylmuramoyl-L-alanyl-gamma-D-glutamyl-meso-2,6-diaminopimelate. ATP + UDP-N-acetylmuramoyl-L-alanyl-D-glutamate + meso-2,6-Diaminoheptanedioate <=> ADP + Orthophosphate + UDP-N-acetylmuramoyl-L-alanyl-gamma-D-glutamyl-meso-2,6-diaminopimelate (R02788, EC 6.3.2.13). Catalysed by UDP-N-acetylmuramoyl-L-alanyl-D-glutamate--2,6-diaminopimelate ligase: PMT9312_0408.
  UDP-N-acetylmuramoyl-L-alanyl-gamma-D-glutamyl-meso-2,6-diaminopimelate + D-Alanyl-D-alanine => UDP-N-acetylmuramoyl-L-alanyl-D-glutamyl-6-carboxy-L-lysyl-D-alanyl-D-alanine. ATP + UDP-N-acetylmuramoyl-L-alanyl-gamma-D-glutamyl-meso-2,6-diaminopimelate + D-Alanyl-D-alanine <=> ADP + Orthophosphate + UDP-N-acetylmuramoyl-L-alanyl-D-glutamyl-6-carboxy-L-lysyl-D-alanyl-D-alanine (R04617, EC 6.3.2.10). Catalysed by UDP-N-acetylmuramoyl-tripeptide--D-alanyl-D-alanine ligase: PMT9312_0610.
  UDP-N-acetylmuramoyl-L-alanyl-D-glutamyl-6-carboxy-L-lysyl-D-alanyl-D-alanine + di-trans,poly-cis-Undecaprenyl phosphate => Undecaprenyl-diphospho-N-acetylmuramoyl-L-alanyl-D-glutamyl-meso-2,6-diaminopimeloyl-D-alanyl-D-alanine. UDP-N-acetylmuramoyl-L-alanyl-D-glutamyl-6-carboxy-L-lysyl-D-alanyl-D-alanine + di-trans,poly-cis-Undecaprenyl phosphate <=> UMP + Undecaprenyl-diphospho-N-acetylmuramoyl-L-alanyl-D-glutamyl-meso-2,6-diaminopimeloyl-D-alanyl-D-alanine (R05630, EC 2.7.8.13). Catalysed by phospho-N-acetylmuramoyl-pentapeptide-transferase: PMT9312_1802.
  Undecaprenyl-diphospho-N-acetylmuramoyl-L-alanyl-D-glutamyl-meso-2,6-diaminopimeloyl-D-alanyl-D-alanine => Undecaprenyl-diphospho-N-acetylmuramoyl-(N-acetylglucosamine)-L-alanyl-D-glutamyl-meso-2,6-diaminopimeloyl-D-alanyl-D-alanine. Undecaprenyl-diphospho-N-acetylmuramoyl-L-alanyl-D-glutamyl-meso-2,6-diaminopimeloyl-D-alanyl-D-alanine + UDP-N-acetyl-alpha-D-glucosamine <=> Undecaprenyl-diphospho-N-acetylmuramoyl-(N-acetylglucosamine)-L-alanyl-D-glutamyl-meso-2,6-diaminopimeloyl-D-alanyl-D-alanine + UDP (R05032, EC 2.4.1.227). Catalysed by UDP-N-acetylglucosamine--N-acetylmuramyl-(pentapeptide) pyrophosphoryl-undecaprenol N-acetylglucosamine transferase: PMT9312_0199.
  UDP-N-acetyl-3-(1-carboxyvinyl)-D-glucosamine => UDP-N-acetylmuramate. UDP-N-acetylmuramate + NADP+ <=> UDP-N-acetyl-3-(1-carboxyvinyl)-D-glucosamine + NADPH + H+ (R03192, EC 1.3.1.98). Catalysed by UDP-N-acetylmuramate dehydrogenase: PMT9312_0021.
  D-Alanine <=> D-Alanyl-D-alanine. ATP + 2 D-Alanine <=> ADP + Orthophosphate + D-Alanyl-D-alanine (R01150, EC 6.3.2.4). Catalysed by D-alanine-D-alanine ligase: PMT9312_1402.
  trans,trans-Farnesyl diphosphate => di-trans,poly-cis-Undecaprenyl diphosphate. trans,trans-Farnesyl diphosphate + 8 Isopentenyl diphosphate <=> di-trans,poly-cis-Undecaprenyl diphosphate + 8 Diphosphate (R06447, EC 2.5.1.31). Catalysed by undecaprenyl diphosphate synthase: PMT9312_1103.
  di-trans,poly-cis-Undecaprenyl diphosphate => di-trans,poly-cis-Undecaprenyl phosphate. di-trans,poly-cis-Undecaprenyl diphosphate + H2O <=> di-trans,poly-cis-Undecaprenyl phosphate + Orthophosphate (R05627, EC 3.6.1.27). Catalysed by undecaprenyl-diphosphatase: PMT9312_0843.

## Other genes on the map
  PMT9312_0426: putative penicillin binding protein [K05366; EC 2.4.99.28, 3.4.16.4]
  PMT9312_1551: cell division protein FtsW [K03588; EC 2.4.99.28]
  PMT9312_1672: rod shape determining protein [K05837; EC 2.4.99.28]
  PMT9312_0041: peptidoglycan glycosyltransferase [K05515; EC 3.4.16.4]
  PMT9312_0518: Peptidoglycan glycosyltransferase [K03587; EC 3.4.16.4]
  PMT9312_0915: D-alanyl-D-alanine carboxypeptidase (penicillin-binding protein 4)-like protein [K07259; EC 3.4.16.4, 3.4.21.-]
  PMT9312_0769: D-Ala-D-Ala carboxypeptidase, Metallo peptidase, MEROPS family M15B [K07260; EC 3.4.17.14]

The pathway described above: Peptidoglycan biosynthesis - Prochlorococcus marinus MIT 9312
KEGG pathway pmi00550
Class: Metabolism > Glycan biosynthesis and metabolism

Peptidoglycan is a macromolecule made of long aminosugar strands cross-linked by short peptides. It forms the cell wall in bacteria surrounding the cytoplasmic membrane. The glycan strands are typically comprised of repeating N-acetylglucosamine (GlcNAc) and N-acetylmuramic acid (MurNAc) disaccharides. Each MurNAc is linked to a peptide of three to five amino acid residues. Disaccharide subunits are first assembled on the cytoplasmic side of the bacterial membrane on a polyisoprenoid anchor (lipid I and II). Polymerization of disaccharide subunits by transglycosylases and cross-linking of glycan strands by transpeptidases occur on the other side of the membrane. Bacterial cell wall biosynthesis inhibitors form a major class of antibiotics.
